D-arabinose degradation V in an organism or community that the file does not name
Subsystem of filtered-Reactions.tbl (DriesClose/Validation-PaRMMoSaHN), a genome-scale metabolic model of an organism or community that the file does not name. It holds 24 reactions and 7 genes.

1. Glycerol:NAD+ oxidoreductase, EC 1.1.1.1
   NAD + Glycerol <-> H+ + NADH + D-Glyceraldehyde  (cytosol)
   Genes: OCPOBL_06535 or OCPOBL_15640 or OCPOBL_23490

2. Glycerol:NADP+ oxidoreductase, EC 1.1.1.2
   NADP + Glycerol <-> H+ + NADPH + D-Glyceraldehyde  (cytosol)
   Genes: OCPOBL_02805 or OCPOBL_23490

3. Xylitol:NADP+ oxidoreductase, EC 1.1.1.21, 1.1.1.139
   NADP + Xylitol <-> H+ + NADPH + Xylose  (cytosol)
   Genes: OCPOBL_23490

4. ATP:D-ribulose 5-phosphotransferase, EC 2.7.1.16
   ATP + D-Ribulose -> H+ + ADP + D-Ribulose5-phosphate  (cytosol)
   Genes: OCPOBL_10230 or OCPOBL_28450

5. L-Arabitol:NAD+ 1-oxidoreductase, EC 1.1.1.21, 1.1.1.139
   NAD + L-Lyxitol <-> H+ + NADH + L-Arabinose  (cytosol)
   Genes: OCPOBL_23490

6. L-Arabitol:NADP+ 1-oxidoreductase, EC 1.1.1.21, 1.1.1.139
   NADP + L-Lyxitol <-> H+ + NADPH + L-Arabinose  (cytosol)
   Genes: OCPOBL_23490

7. D-Glucitol:NADP+ 1-oxidoreductase, EC 1.1.1.21, 1.1.1.139
   NADP + Sorbitol <-> H+ + D-Glucose + NADPH  (cytosol)
   Genes: OCPOBL_23490

8. Propane-1,2-diol:NAD+ 1-oxidoreductase, EC 1.1.1.21, 1.1.1.139
   NADP + 1,2-Propanediol <-> H+ + NADPH + Lactaldehyde  (cytosol)
   Genes: OCPOBL_23490

9. Lactaldehyde:NAD+ 1-oxidoreductase, EC 1.1.1.21, 1.1.1.139
   NAD + Lactaldehyde <-> H+ + NADH + 2-Oxopropanal  (cytosol)
   Genes: OCPOBL_23490

10. (R)-Lactaldehyde:NAD+ oxidoreductase, EC 1.1.1.78
   NAD + D-Lactaldehyde <-> H+ + NADH + 2-Oxopropanal  (cytosol)
   Genes: OCPOBL_05505 or OCPOBL_23490

11. Alditol:NAD+ 1-oxidoreductase, EC 1.1.1.21, 1.1.1.139
   NAD + Alditol <-> H+ + NADH + Aldose  (cytosol)
   Genes: OCPOBL_23490

12. Alditol:NADP+ 1-oxidoreductase, EC 1.1.1.21, 1.1.1.139
   NADP + Alditol <-> H+ + NADPH + Aldose  (cytosol)
   Genes: OCPOBL_23490

13. galactitol:NAD+ 1-oxidoreductase, EC 1.1.1.21, 1.1.1.139
   H+ + NADH + Galactose <-> NAD + Dulcose  (cytosol)
   Genes: OCPOBL_23490

14. galactitol:NADP+ 1-oxidoreductase, EC 1.1.1.21, 1.1.1.139
   H+ + NADPH + Galactose <-> NADP + Dulcose  (cytosol)
   Genes: OCPOBL_23490

15. galactitol:NAD+ 1-oxidoreductase, EC 1.1.1.21, 1.1.1.139
   H+ + NADH + beta D-Galactose <-> NAD + Dulcose  (cytosol)
   Genes: OCPOBL_23490

16. galactitol:NADP+ 1-oxidoreductase, EC 1.1.1.21, 1.1.1.139
   H+ + NADPH + beta D-Galactose <-> NADP + Dulcose  (cytosol)
   Genes: OCPOBL_23490

17. xylitol:NADP+ oxidoreductase, EC 1.1.1.21, 1.1.1.139
   NADP + Xylitol <-> H+ + NADPH + alpha-D-Xylose  (cytosol)
   Genes: OCPOBL_23490

18. xylitol:NADP+ oxidoreductase, EC 1.1.1.21, 1.1.1.139
   NADP + Xylitol <-> H+ + NADPH + beta-D-Xylose  (cytosol)
   Genes: OCPOBL_23490

19. L-Arabitol:NAD+ 1-oxidoreductase, EC 1.1.1.21, 1.1.1.139
   NAD + L-Lyxitol <-> H+ + NADH + beta-L-Arabinose  (cytosol)
   Genes: OCPOBL_23490

20. L-Arabitol:NADP+ 1-oxidoreductase, EC 1.1.1.21, 1.1.1.139
   NADP + L-Lyxitol <-> H+ + NADPH + beta-L-Arabinose  (cytosol)
   Genes: OCPOBL_23490

21. L-Arabitol:NAD+ 1-oxidoreductase, EC 1.1.1.21, 1.1.1.139
   NAD + L-Lyxitol <-> H+ + NADH + alpha-L-Arabinose  (cytosol)
   Genes: OCPOBL_23490

22. L-Arabitol:NADP+ 1-oxidoreductase, EC 1.1.1.21, 1.1.1.139
   NADP + L-Lyxitol <-> H+ + NADPH + alpha-L-Arabinose  (cytosol)
   Genes: OCPOBL_23490

23. Propane-1,2-diol:NAD+ 1-oxidoreductase, EC 1.1.1.21, 1.1.1.139
   NADP + (2S)-propane-1,2-diol <-> H+ + NADPH + L-Lactaldehyde  (cytosol)
   Genes: OCPOBL_23490

24. Propane-1,2-diol:NAD+ 1-oxidoreductase, EC 1.1.1.21, 1.1.1.139
   NADP + (R)-1,2-Propanediol <-> H+ + NADPH + D-Lactaldehyde  (cytosol)
   Genes: OCPOBL_23490